Sphingomonas sp. Leaf34 (dtriadis/ModelSEEDpy): Galactose metabolism
Organism: Sphingomonas sp. Leaf34
16 reactions and 12 genes.
The model file names no subsystems; reactions are grouped by the subsystem or pathway that their identifiers have in BiGG, VMH, KEGG or MetaCyc, so a group may be only a fragment of its pathway.

1. 3-O-alpha-D-Galactosyl-1D-myo-inositol galactohydrolase, EC 3.2.1.22
   H2O + Galactinol <=> Galactose + L-Inositol  (cytosol)
   Genes: ASF00_RS07460 or ASF00_RS08835

2. D-Galactose:NADP+ 1-oxidoreductase, EC 1.1.1.120, 1.1.1.48
   NADP + Galactose <=> NADPH + H+ + D-Galactono-1,4-lactone  (cytosol)
   Genes: ASF00_RS08820

3. D-Galactose:NAD+ 1-oxidoreductase, EC 1.1.1.48
   NAD + Galactose <=> NADH + H+ + D-Galactono-1,4-lactone  (cytosol)
   Genes: ASF00_RS08820

4. Epimelibiose galactohydrolase, EC 3.2.1.22
   H2O + Epimelibiose <=> Galactose + D-Mannose  (cytosol)
   Genes: ASF00_RS07460 or ASF00_RS08835

5. melibiose galactohydrolase, EC 3.2.1.22
   H2O + Melibiose <=> D-Glucose + Galactose  (cytosol)
   Genes: ASF00_RS07460 or ASF00_RS08835

6. Galactosylglycerol galactohydrolase, EC 3.2.1.22
   H2O + Galactosylglycerol <=> Glycerol + Galactose  (cytosol)
   Genes: ASF00_RS07460 or ASF00_RS08835

7. Melibiitol galactohydrolase, EC 3.2.1.22
   H2O + Melibiitol <=> Galactose + Sorbitol  (cytosol)
   Genes: ASF00_RS07460 or ASF00_RS08835

8. D-galactose 1-epimerase
   Galactose <=> alpha-D-Galactose  (cytosol)
   Genes: ASF00_RS10835

9. Lactose galactohydrolase, EC 3.2.1.108, 3.2.1.23
   H2O + LACT <=> Galactose + ALPHA-D-GLUCOSE  (cytosol)
   Genes: ASF00_RS03335 or ASF00_RS05940 or ASF00_RS08810 or ASF00_RS11540

10. UDPglucose 4-epimerase, EC 5.1.3.2
   UDP-glucose <=> UDP-galactose  (cytosol)
   Genes: ASF00_RS03815

11. ATP:2-dehydro-3-deoxy-galactonokinase, EC 2.7.1.178, 2.7.1.58
   ATP + 2-Dehydro-3-deoxy-D-galactonate => ADP + H+ + 2-Dehydro-3-deoxy-D-galactonate 6-phosphate  (cytosol)
   Genes: ASF00_RS15515

12. 2-dehydro-3-deoxy-D-galactonate-6-phosphate D-glyceraldehyde-3-phosphate-lyase (pyruvate-forming), EC 4.1.2.21, 4.1.2.55
   2-Dehydro-3-deoxy-D-galactonate 6-phosphate <=> Pyruvate + Glyceraldehyde3-phosphate  (cytosol)
   Genes: ASF00_RS15520

13. N-Acetyl-D-galactosamine 6-phosphate amidohydrolase, EC 3.5.1.25
   H2O + N-Acetyl-D-galactosamine 6-phosphate <=> Acetate + D-Galactosamine 6-phosphate  (cytosol)
   Genes: ASF00_RS03360

14. a-galactosidase (stachyose), EC 3.2.1.22
   H2O + Stachyose => Galactose + Melitose  (cytosol)
   Genes: ASF00_RS07460 or ASF00_RS08835

15. Raffinose galactohydrolase, EC 3.2.1.22
   H2O + Melitose => Sucrose + Galactose  (cytosol)
   Genes: ASF00_RS07460 or ASF00_RS08835

16. rxn03838, EC 3.2.1.22
   H2O + Manninotriose => Galactose + Melibiose  (cytosol)
   Genes: ASF00_RS07460 or ASF00_RS08835

Genes: ASF00_RS07460, ASF00_RS08835, ASF00_RS08820, ASF00_RS03815, ASF00_RS15515, ASF00_RS03360, ASF00_RS15520, ASF00_RS10835, ASF00_RS03335, ASF00_RS05940, ASF00_RS08810, ASF00_RS11540